A KEGG organism pathway
Organism: Vreelandella sp. F11 (Prokaryotes > Bacteria > other Gammaproteobacteria > Vreelandella)
The steps and any description are KEGG's general ones. This genome's genes are matched to them by orthology.
Only part of this genome's gene assignments is listed here.

Reaction sequence 1:
(1) Sedoheptulose 7-phosphate <=> D-glycero-beta-D-manno-Heptose 7-phosphate (R05645, EC 5.3.1.28). Catalysed by D-sedoheptulose 7-phosphate isomerase: ACFIOZ_08465.
(2) D-glycero-beta-D-manno-Heptose 7-phosphate => D-glycero-beta-D-manno-Heptose 1,7-bisphosphate. ATP + D-glycero-beta-D-manno-Heptose 7-phosphate <=> ADP + D-glycero-beta-D-manno-Heptose 1,7-bisphosphate (R05646, EC 2.7.1.167). Catalysed by D-beta-D-heptose 7-phosphate kinase / D-beta-D-heptose 1-phosphate adenosyltransferase: hldE (ACFIOZ_00095).
(3) D-glycero-beta-D-manno-Heptose 1,7-bisphosphate => D-glycero-beta-D-manno-Heptose 1-phosphate. D-glycero-beta-D-manno-Heptose 1,7-bisphosphate + H2O <=> D-glycero-beta-D-manno-Heptose 1-phosphate + Orthophosphate (R05647, EC 3.1.3.82). Catalysed by D-glycero-D-manno-heptose 1,7-bisphosphate phosphatase: gmhB (ACFIOZ_00025).
(4) D-glycero-beta-D-manno-Heptose 1-phosphate => ADP-D-glycero-beta-D-manno-heptose. ATP + D-glycero-beta-D-manno-Heptose 1-phosphate <=> Diphosphate + ADP-D-glycero-beta-D-manno-heptose (R05644, EC 2.7.7.70). Catalysed by D-beta-D-heptose 7-phosphate kinase / D-beta-D-heptose 1-phosphate adenosyltransferase: hldE.
(5) ADP-D-glycero-beta-D-manno-heptose <=> ADP-L-glycero-beta-D-manno-heptose (R05176, EC 5.1.3.20). Catalysed by ADP-L-glycero-D-manno-heptose 6-epimerase: rfaD (ACFIOZ_00040).

Reaction sequence 2 (genes listed for only part of it):
(1) D-Ribulose 5-phosphate <=> D-Arabinose 5-phosphate. Reaction R01530.
(2) D-Arabinose 5-phosphate => 3-Deoxy-D-manno-octulosonate 8-phosphate. 3-Deoxy-D-manno-octulosonate 8-phosphate + Orthophosphate <=> Phosphoenolpyruvate + D-Arabinose 5-phosphate + H2O (R03254, EC 2.5.1.55). Catalysed by 2-dehydro-3-deoxyphosphooctonate aldolase (KDO 8-P synthase): kdsA (ACFIOZ_03655).
(3) 3-Deoxy-D-manno-octulosonate 8-phosphate => 3-Deoxy-D-manno-octulosonate. Reaction R03350.
(4) 3-Deoxy-D-manno-octulosonate => CMP-3-deoxy-D-manno-octulosonate. CTP + 3-Deoxy-D-manno-octulosonate <=> Diphosphate + CMP-3-deoxy-D-manno-octulosonate (R03351, EC 2.7.7.38). Catalysed by 3-deoxy-manno-octulosonate cytidylyltransferase (CMP-KDO synthetase): kdsB (ACFIOZ_08635).

Reaction sequence 3 (genes listed for only part of it):
(1) Sedoheptulose 7-phosphate <=> D-glycero-alpha-D-manno-Heptose 7-phosphate (R09769, EC 5.3.1.28). Catalysed by D-sedoheptulose 7-phosphate isomerase: ACFIOZ_08465.
(2) D-glycero-alpha-D-manno-Heptose 7-phosphate => D-glycero-alpha-D-manno-Heptose 1,7-bisphosphate. Reaction R09770.
(3) D-glycero-alpha-D-manno-Heptose 1,7-bisphosphate => D-glycero-alpha-D-manno-Heptose 1-phosphate. D-glycero-alpha-D-manno-Heptose 1,7-bisphosphate + H2O <=> D-glycero-alpha-D-manno-Heptose 1-phosphate + Orthophosphate (R09771, EC 3.1.3.83). Catalysed by D-glycero-D-manno-heptose 1,7-bisphosphate phosphatase: gmhB.
(4) D-glycero-alpha-D-manno-Heptose 1-phosphate => GDP-D-glycero-alpha-D-manno-heptose. Reaction R09772.

Further reactions:
- UDP-N-acetyl-alpha-D-glucosamine => UDP-2-acetamido-2,6-dideoxy-beta-L-arabino-hexos-4-ulose. UDP-N-acetyl-alpha-D-glucosamine <=> UDP-2-acetamido-2,6-dideoxy-beta-L-arabino-hexos-4-ulose + H2O (R09697, EC 4.2.1.115). Catalysed by UDP-N-acetylglucosamine 4,6-dehydratase: pseB (ACFIOZ_18025).
- dTDP-glucose => dTDP-4-oxo-6-deoxy-D-glucose. dTDP-glucose <=> dTDP-4-oxo-6-deoxy-D-glucose + H2O (R06513, EC 4.2.1.46). Catalysed by dTDP-glucose 4,6-dehydratase: rfbB (ACFIOZ_07230), rfbB (ACFIOZ_07285).
- D-Mannose 1-phosphate <=> GDP-mannose. GTP + D-Mannose 1-phosphate <=> Diphosphate + GDP-mannose (R00885, EC 2.7.7.13). Catalysed by mannose-1-phosphate guanylyltransferase: ACFIOZ_05910.
- D-Glucose 1-phosphate <=> UDP-glucose. UTP + D-Glucose 1-phosphate <=> Diphosphate + UDP-glucose (R00289, EC 2.7.7.9). Catalysed by UTP--glucose-1-phosphate uridylyltransferase: galU (ACFIOZ_10600).
- N-Acetyl-alpha-D-glucosamine 1-phosphate => UDP-N-acetyl-alpha-D-glucosamine. UTP + N-Acetyl-alpha-D-glucosamine 1-phosphate <=> Diphosphate + UDP-N-acetyl-alpha-D-glucosamine (R00416, EC 2.7.7.23). Catalysed by bifunctional UDP-N-acetylglucosamine pyrophosphorylase / glucosamine-1-phosphate N-acetyltransferase: glmU (ACFIOZ_21945).

This pathway is O-Antigen nucleotide sugar biosynthesis - Vreelandella sp. F11.
KEGG pathway vre00541
Class: Metabolism > Glycan biosynthesis and metabolism

Modules complete in this genome:
- CMP-KDO biosynthesis, ribulose-5P => CMP-KDO (M00063)
- ADP-LDmanHep biosynthesis, sedoheptulose-7P => ADP-LDmanHep (M00064)
- dTDP-L-Rha biosynthesis, Glc-1P => dTDP-L-Rha (M00793)
